Pathway: Aminobenzoate degradation - Streptomyces sp. HP-A2021
KEGG pathway sthp00627
Organism: Streptomyces sp. HP-A2021 (Prokaryotes > Bacteria > Actinomycetota > Streptomyces)
Projected from a reference pathway through KEGG orthologs, so not all of it need apply to this organism.
Only part of this genome's gene assignments is listed here.
Class: Metabolism > Xenobiotics biodegradation and metabolism

[Reactions]
  Benzoyl phosphate => Benzoate. Benzoyl phosphate + H2O <=> Benzoate + Orthophosphate (R01421, EC 3.6.1.7). Catalysed by acylphosphatase: MQE23_13300.
